A KEGG organism pathway
Organism: Corynebacterium pseudotuberculosis FRC41 (Prokaryotes > Bacteria > Actinomycetota > Corynebacterium)
The steps and any description are KEGG's general ones. This genome's genes are matched to them by orthology.

[Genes]
- secY (CPFRC_01955): preprotein translocase subunit SecY [K03076]
- secE (CPFRC_01580): preprotein translocase subunit SecE [K03073]
- secG (CPFRC_05565): preprotein translocase subunit SecG [K03075]
- secD (CPFRC_05905): protein translocase subunit SecD [K03072]
- secF (CPFRC_05900): protein translocase subunit SecF [K03074]
- yajC (CPFRC_05910): preprotein translocase subunit YajC [K03210]
- yidC (CPFRC_10155): membrane protein insertase YidC [K03217]
- yidC (CPFRC_10640): membrane protein insertase YidC [K03217]
- secA (CPFRC_02620): preprotein translocase subunit SecA [K03070; EC 7.4.2.8]
- secA2 (CPFRC_05025): accessory Sec system translocase SecA2 [K03070; EC 7.4.2.8]
- CPFRC_06695: signal recognition particle protein [K03106; EC 3.6.5.4]
- ffs (CPFRC_00745): signal recognition particle sRNA small type [K01983]
- ftsY (CPFRC_06710): signal recognition particle-docking protein FtsY [K03110]
- tatA (CPFRC_05200): twin-arginine translocase TatA/TatE family subunit [K03116]
- tatB (CPFRC_03985): Sec-independent protein translocase subunit TatB [K03117]
- tatC (CPFRC_05195): twin-arginine translocase subunit TatC [K03118]
- lepB (CPFRC_06650): signal peptidase I [K03100; EC 3.4.21.89]
- lspA (CPFRC_06955): signal peptidase II [K03101; EC 3.4.23.36]

The pathway described above: Protein export - Corynebacterium pseudotuberculosis FRC41
KEGG pathway cpu03060
Class: Genetic Information Processing > Folding, sorting and degradation
